matlab (sysbiolux/ISB705MetabolicNetworkModeling): Methionine and cysteine metabolism
Organism: Homo sapiens
46 reactions and 35 genes.

reaction | equation | compartment | EC | gene rule | PMID
2-Aminoacrylate Sulfotransferase | 2-Aminoacrylic Acid + Nicotinamide Adenine Dinucleotide Phosphate - Reduced + 3'-Phosphoadenylyl Sulfate -> Nicotinamide Adenine Dinucleotide Phosphate + L-Cysteic Acid + Adenosine 3,5-Bismonophosphate | cytosol | - | SULT1A3 | 3346220, 6351723
L-Cysteate:2-Oxoglutarate Aminotransferase | L-Cysteic Acid + 2-Oxoglutarate <-> L-Glutamate + 3-Sulfonatopyruvate | cytosol | 2.6.1.1 | GOT1 | 3346220
L-Sulfolactate Dehydrogenase (NAD+) | Nicotinamide Adenine Dinucleotide + (S)-3-Sulfonatolactate <-> Proton + Nicotinamide Adenine Dinucleotide - Reduced + 3-Sulfonatopyruvate | cytosol | 1.1.1.272 | MDH1 or MDH1B | 15758220, 3346220
Cysteine Transaminase | 2-Oxoglutarate + L-Cysteine <-> L-Glutamate + 3-Mercaptopyruvate | cytosol | 2.6.1.3 | GOT1 | 15189131, 7113743
2-Keto-4-Methylthiobutyrate Transamination, Reversible | L-Glutamate + 2-Keto-4-Methylthiobutyrate <-> 2-Oxoglutarate + L-Methionine | cytosol | - | - | -
3-Sulfino-Alanine Transaminase (Irreversible) | Proton + 2-Oxoglutarate + 3-Sulfino-L-Alanine -> L-Glutamate + 3-Sulfinopyruvate | cytosol | 2.6.1.1 | GOT1 | 3346220
3-Sulfinopyruvate Hydrolase (Spotaneous Reaction) | Water + 3-Sulfinopyruvate -> Proton + Pyruvate + Sulfite | cytosol | 3.13.1 | - | 3346220
L-Cysteine L-Homocysteine-Lyase (Deaminating) | Water + L-Cysteine <-> Ammonium + Proton + Pyruvate + Hydrosulfide | cytosol | 4.4.1.1 | CTH | 10212249, 629532
L-Serine Hydro-Lyase (Adding Homocysteine) | Proton + L-Serine + Hydrosulfide -> Water + L-Cysteine | cytosol | 4.2.1.22 | CBS or LOC102724560 | 681363
Glutathione:Cystine Oxidoreductase | L-Cystine + 2 Reduced Glutathione <-> 2 L-Cysteine + Glutathione Disulfide (Oxidized Glutathione) | cytosol | 1.8.4.4 | - | 15189131, 932033
3-Mercaptolactate:Cysteine Reductase | Nicotinamide Adenine Dinucleotide + L-Cysteine + 3-Mercaptolactate -> Proton + Nicotinamide Adenine Dinucleotide - Reduced + 3-Mercaptolactate-Cysteine Disulfide | cytosol | - | - | 6945862
NADPH:Coa-Glutathione Oxidoreductase | Nicotinamide Adenine Dinucleotide Phosphate + 2 L-Cysteine <-> Proton + Nicotinamide Adenine Dinucleotide Phosphate - Reduced + L-Cystine | cytosol | 1.8.1.9 | TXNRD2 or TXNRD1 | 18042542
Formation of Sulfocysteine | Proton + Sulfite + L-Cysteine <-> S-Sulfo-L-Cysteine | cytosol | - | - | 2621485
L-Cysteine:NAD+ Oxidoreductase; | Nicotinamide Adenine Dinucleotide + 2 L-Cysteine -> Proton + Nicotinamide Adenine Dinucleotide - Reduced + L-Cystine | cytosol | 1.8.1.6 | - | -
Formation of Homocystine | 2 Reduced Glutathione + L-Homocystine <-> 2 L-Homocysteine + Glutathione Disulfide (Oxidized Glutathione) | cytosol | - | - | 6808450, 24302617
Methionine Synthase | 5-Methyltetrahydrofolate + L-Homocysteine -> Proton + L-Methionine + 5,6,7,8-Tetrahydrofolate | cytosol | 2.1.1.13 | MTR | 8968736, 9013615
Methionine Adenosyltransferase | Water + Adenosine Triphosphate + L-Methionine -> Orthophosphate + S-Adenosyl-L-Methionine + Diphosphate | cytosol | 2.5.1.6 | MAT1A or (MAT2B and MAT2A) or (MAT2B and MAT2A) | -
Histamine N-Methyltransferase | S-Adenosyl-L-Methionine + 5,6,7,8-Tetrahydrofolate -> S-Adenosyl-L-Homocysteine + 5-Methyltetrahydrofolate | cytosol | 2.1.1.8 | HNMT | -
Adenosylhomocysteinase | Water + S-Adenosyl-L-Homocysteine <-> Adenosine + L-Homocysteine | cytosol | 3.3.1.1 | AHCY or AHCYL1 or AHCYL1 | 12590576, 2596825
Arylesterase | Water + Homocysteine Thiolactone <-> Proton + L-Homocysteine | cytosol | 3.1.1.2 | - | 11226414, 12234471
Cystathionine Beta-Synthase | L-Serine + L-Homocysteine -> Water + L-Cystathionine | cytosol | 4.2.1.22 | CBS | 681363, 9790750
Cystathionine G-Lyase | Water + L-Cystathionine -> Ammonium + 2-Oxobutanoate + L-Cysteine | cytosol | 4.4.1.1 | CTH or CTH | 10727430, 15189131
S-Adenosyl-L-Methionine:Sarcosine N-Methyltransferase | Proton + S-Adenosyl-L-Homocysteine + N,N-Dimethylglycine -> S-Adenosyl-L-Methionine + Sarcosine | cytosol | 1.5.8.4 | SARDH or DMGDH | -
N-Acyl-Aliphatic-L-Amino Acid Amidohydrolase | Water + N-Acetylmethionine <-> Acetate + L-Methionine | cytosol | 3.5.1.14 | ACY1 | 9518469
Methionine Transaminase | Pyruvate + L-Methionine <-> L-Alanine + 4-Methyl-Thio-Oxo-Butyrate | cytosol | 3.1.1.3 | - | 1770796, 3689352, 7848263, 619045
Methionine Decarboxylase | Proton + 4-Methyl-Thio-Oxo-Butyrate -> Carbon Dioxide + 3-Methyl-Thio-Propionate | cytosol | 3.1.1.3 | - | 100496, 619045
L-Amino-Acid Oxidase | Water + Oxygen + L-Methionine -> Hydrogen Peroxide + Ammonium + 2-Keto-4-Methylthiobutyrate | cytosol | 1.4.3.2 | IL4I1 | -
Sulfite Oxidase | Water [cytosol] + Sulfite [cytosol] + 2 Ferricytochrome C [mitochondrion] -> 2 Proton [cytosol] + 2 Ferrocytochrome C [mitochondrion] + Sulfate [cytosol] | several | 1.8.2.1 | SUOX | 14729666
3-Mercaptopyruvate:Cyanide Sulfurtransferase | Proton + Sulfite + 3-Mercaptopyruvate -> Pyruvate + Thiosulfate | cytosol | 2.8.1.2 | MPST or TST | 1953758, 851908
3-Mercaptopyruvate:Cyanide Sulfurtransferase | Sulfite + 3-Mercaptopyruvate -> Pyruvate + Thiosulfate | cytosol | 2.8.1.2 | MPST or TST | -
3-Mercaptolactate:NAD+ Oxidoreductase | Nicotinamide Adenine Dinucleotide + 3-Mercaptolactate <-> Proton + Nicotinamide Adenine Dinucleotide - Reduced + 3-Mercaptopyruvate | cytosol | 1.1.1.27 | LDHAL6B or (LDHB and LDHA) or UEVLD or LDHC or LDHC or LDHB or LDHAL6A or LDHA | 7054184
3-Mercaptopyruvate Sulfurtransferase | Hydrogen Cyanide + 3-Mercaptopyruvate -> Proton + Pyruvate + Thiocyanate | cytosol | 2.8.1.2 | MPST | 4828222
3-Sulfino-Alanine Transaminase (Irreversible), Mitochondrial | Proton + 2-Oxoglutarate + 3-Sulfino-L-Alanine -> L-Glutamate + 3-Sulfinopyruvate | mitochondrion | 2.6.1.1 | GOT2 | 3346220
3-Sulfinopyruvate Hydrolase (Spotaneous Reaction), Mitochondrial | Water + 3-Sulfinopyruvate -> Proton + Pyruvate + Sulfite | mitochondrion | 3.13.1 | - | 3346220
Sulfite:Oxygen Oxidoreductase | Water + Oxygen + Sulfite -> Hydrogen Peroxide + Sulfate | mitochondrion | 1.8.3.1 | SUOX | 12763039, 16475804, 17459792
L-Sulfolactate Transport (Cytosol to Extracellular) | (S)-3-Sulfonatolactate [cytosol] -> (S)-3-Sulfonatolactate [extracellular space] | several | - | - | 15758220
Putrescine:Oxygen Oxidoreductase (Deaminating) | Water + Oxygen + Putrescine -> Ammonium + Hydrogen Peroxide + 4-Aminobutanal | extracellular space | 1.4.3.6 | AOC1 | 12072962, 15795708, 17006978, 6403048
Amino-Acid N-Acetyltransferase | Acetyl Coenzyme A + L-Methionine <-> Proton + Coenzyme A + N-Acetylmethionine | mitochondrion | 2.3.1.1 | NAGS | 12459178, 12594532
Amino-Acid N-Acetyltransferase | Acetyl Coenzyme A + L-Cysteine <-> Proton + Coenzyme A + N-Acetyl-L-Cysteine | mitochondrion | 2.3.1.1 | NAGS | 7126172, 8898873
RE3009C | 3'-Phosphoadenylyl Sulfate + Reduced Thioredoxin -> 2 Proton + Adenosine 3,5-Bismonophosphate + Sulfite + Oxidized Thioredoxin | cytosol | - | SULT1A3 | -
Hypotaurine Oxidase, Extracellular | Oxygen + 2 Hypotaurine -> 2 Taurine | extracellular space | - | - | -
Acireductone Synthase (Homo Sapiens) | Water + 2,3-Diketo-5-Methylthio-1-Phosphopentane -> Proton + Orthophosphate + 1,2-Dihydroxy-5-(Methylthio)Pent-1-En-3-One | cytosol | - | - | 21749716
Acireductone Dixoygenase 1 (Homo Sapiens) | Oxygen + 1,2-Dihydroxy-5-(Methylthio)Pent-1-En-3-One -> Proton + Formate + 2-Keto-4-Methylthiobutyrate | cytosol | - | - | 21749716
L-Serine Ammonia-Lyase Ec:4.3.1.17 | L-Serine -> Ammonium + Pyruvate | cytosol | 4.3.1.17 | SDS | 4433562
5- (Methylthio)-2, 3-Dioxopentyl-Phosphate Phosphohydrolase (Isomerizing) | Water + 2,3-Diketo-5-Methylthio-1-Phosphopentane -> Orthophosphate + 1,2-Dihydroxy-5-(Methylthio)Pent-1-En-3-One | cytosol | 3.1.3.77 | ENOPH1 | -
1, 2-Dihydroxy-5- (Methylthio)Pent-1-En-3-One:Oxygen Oxidoreductase (Formate-Forming) | Oxygen + 1,2-Dihydroxy-5-(Methylthio)Pent-1-En-3-One -> 2 Proton + Formate + 2-Keto-4-Methylthiobutyrate | cytosol | 1.13.11.54 | ADI1 | -

Genes: SULT1A3, GOT1, GOT2, LDHAL6B, LDHB, LDHA, UEVLD, LDHC, LDHAL6A, MPST, MAT1A, MAT2B, MAT2A, MTR, MDH1, MDH1B, SUOX, TXNRD2, TXNRD1, CTH, CBS, LOC102724560, AOC1, TST, NAGS, ACY1, SDS, AHCY, AHCYL1, HNMT, SARDH, DMGDH, ENOPH1, ADI1, IL4I1